Membrane bioenergetics in an organism or community that the file does not name
Subsystem of SRR9274897.asm1 (Gibbons-Lab/2021_microbiome_course_data), a genome-scale metabolic model of an organism or community that the file does not name. It holds 4 reactions and 5 genes.
The model file names no subsystems; reactions are grouped by the subsystem or pathway that their identifiers have in BiGG, VMH, KEGG or MetaCyc, so a group may be only a fragment of its pathway.

1. FMN reductase  NADPH dependent (FMNRy)
   FMN C17H19N4O9P + H+ + Nicotinamide adenine dinucleotide phosphate - reduced -> Flavin mononucleotide reduced C17H21N4O9P + Nicotinamide adenine dinucleotide phosphate  (cytosol)
   Genes: k141_172_20

2. Menaquinol oxidase  71 protons (CYTB_B2)
   2 H+ [cytosol] + Menaquinol 7 [cytosol] + 0.5 O2 [cytosol] -> H2O [cytosol] + 2 H+ [extracellular space] + Menaquinone 7 [cytosol]
   Genes: k141_42_76 or (k141_33_134 and k141_42_76)

3. NADH dehydrogenase  Menaquinone 7  no proton (NADH4)
   H+ + Menaquinone 7 + Nicotinamide adenine dinucleotide - reduced -> Menaquinol 7 + Nicotinamide adenine dinucleotide  (cytosol)
   Genes: k141_33_22

4. Nitrate reductase (NTR3B)
   2 H+ [cytosol] + Menaquinol 7 [cytosol] + Nitrate [cytosol] -> H2O [cytosol] + 2 H+ [extracellular space] + Menaquinone 7 [cytosol] + Nitrite [cytosol]
   Genes: k141_121_37